One subsystem of AGORA2 Escherichia coli KTE163, a genome-scale metabolic model of Escherichia coli KTE163, version 2.01: 17 reactions and 34 genes.

- 2-Hydroxybutyrate + NAD+ ⇌ 2-Oxobutanoate + H+ + NADH in the cytosol. 2-Hydroxybutyrate:NAD+ Oxidoreductase (EC 1.1.1.27), encoded by WKG_RS04180. Rhea 36374; KEGG R01000; MetaNetX MNXR94796.
- 2-Oxobutanoate + CoA → Formate + Propanoyl-CoA in the cytosol. 2-Oxobutanoate formate lyase (EC 2.3.1.54), encoded by (WKG_RS02405 or WKG_RS06560 or WKG_RS18335 or WKG_RS25790 or WKG_RS18745) or WKG_RS06560. MetaNetX MNXR3938.
- H2O + Oxaloacetate + Propanoyl-CoA → 2-methylcitrate(3-) + CoA + H+ in the cytosol. 2-Methylcitrate Synthase (EC 2.3.3.5), encoded by (WKG_RS21605 or WP_001285909.1) or WKG_RS02120. Rhea 23783; KEGG R00931; MetaNetX MNXR101417.
- 2-methylcitrate(3-) → (Z)-but-2-ene-1,2,3-tricarboxylate + H2O in the cytosol. 2-methylcitrate dehydratase (EC 4.2.1.79), encoded by WP_001275861.1 or WKG_RS21600. MetaNetX MNXR33677.
- (Z)-but-2-ene-1,2,3-tricarboxylate + H2O → (2S,3R)-3-hydroxybutane-1,2,3-tricarboxylate in the cytosol. 2-methylisocitrate dehydratase (EC 4.2.1.99), no gene assigned.
- (2S,3R)-3-hydroxybutane-1,2,3-tricarboxylate ⇌ Pyruvate + Succinate in the cytosol. methylisocitrate lyase (EC 4.1.3.30), encoded by WKG_RS21610 or WP_000052202.1. MetaNetX MNXR3442.
- Malonyl-CoA + Pyruvate ⇌ Acetyl-CoA + Oxaloacetate in the cytosol. Malonyl CoA pyruvate carboxytransferase, encoded by WKG_RS00895. MetaNetX MNXR14578.
- (S)-methylmalonyl-CoA(5-) + Pyruvate ⇌ Oxaloacetate + Propanoyl-CoA in the cytosol. S 2 Methyl 3 oxopropanoyl CoA pyruvate carboxyltransferase, encoded by WKG_RS00895. MetaNetX MNXR84576.
- choloyl-CoA(4-) + Propanoyl-CoA ⇌ 3alpha,7alpha,12alpha-trihydroxy-24-oxo-5beta-cholestan-26-oyl-CoA(4-) + CoA in the cytosol. Propanoyl-CoA:acetyl-CoA C-acyltransferase, encoded by WP_001361018.1 or WKG_RS21560.
- phosphate + Propanoyl-CoA → CoA + Propanoyl phosphate in the cytosol. Phosphate acetyltransferase (EC 2.3.1.8), encoded by WP_000086722.1 or WP_000582978.1 or WKG_RS10605. MetaNetX MNXR4501.
- ADP + Propanoyl phosphate ⇌ ATP + Propionate in the cytosol. Propionate kinase (EC 2.7.2.1), encoded by (WKG_RS06555 or WP_000095707.1 or WKG_RS10610) or WKG_RS06555 or WKG_RS06555. MetaNetX MNXR4375.
- ATP + CoA + Propionate → ADP + phosphate + Propanoyl-CoA in the cytosol. Acetate Coenzyme A Ligase (ADP-Forming) (EC 6.2.1.13), encoded by (WKG_RS01785 or WP_000078239.1) and WKG_RS21595. MetaNetX MNXR95221.
- ATP + CoA + Propionate → AMP + Propanoyl-CoA + Diphosphate in the cytosol. Acetyl Coenzyme A Synthase (Propionate) (EC 6.2.1.17), encoded by WKG_RS21595. MetaNetX MNXR95222.
- 3-hydroxypropionate + NAD+ ⇌ H+ + 3-oxopropanoate + NADH in the cytosol. 3-Hydroxypropionate Dehydrogenase (EC 1.1.1.59), encoded by WKG_RS15100. MetaNetX MNXR161.
- CoA + 3-oxopropanoate + NADP+ ⇌ H+ + Malonyl-CoA + NADPH in the cytosol. 3-Oxopropanoate:NADP+ oxidoreductase (decarboxylating, CoA-acetylating), encoded by WP_001289162.1 or WKG_RS05040 or WP_000799956.1. MetaNetX MNXR8994.
- Acetoacetate + ATP + CoA → Acetoacetyl-CoA + AMP + Diphosphate in the cytosol. Acetoacetyl Coenzyme A:Acetate Coa-Transferase (EC 6.2.1.16), encoded by (WP_001295492.1 or WKG_RS13210 or WKG_RS07255) and unknown gene. Rhea 16120; KEGG R01357; MetaNetX MNXR95136.
- Succinyl-CoA ⇌ (R)-methylmalonyl-CoA(5-) in the cytosol. Methylmalonyl-CoA mutase (EC 5.4.99.2), encoded by WP_001774603.1 or WKG_RS07685. MetaNetX MNXR3604.

Subsystem: Propanoate metabolism